MetaCyc:assimilatory sulfate reduction II in an organism or community that the file does not name
Subsystem of Model Exported from COBRA Toolbox (emilpaulitz/PCM), a genome-scale metabolic model of an organism or community that the file does not name. It holds 7 reactions and 7 genes.

1. APS reductase, EC 1.8.4.9
   2 Glutathione + Adenosine 5-phosphosulfate + 1.40132 prot_G00247 => Adenosine 5-monophosphate + 2 H+, proton + Sulfite + Glutathione disulfide  (chloroplast)
   Genes: ATBur_0_1G54890

2. ATP sulfurylase, EC 2.7.7.4
   Adenosine 5-triphosphate + H+, proton + Sulfate + 5.67206 prot_G00937 => Diphosphate, Pyrophosphate + Adenosine 5-phosphosulfate  (chloroplast)
   Genes: ATBur_0_3G32120

3. APS reductase, EC 1.8.4.9
   2 Glutathione + Adenosine 5-phosphosulfate + 1.43095 prot_G00984 => Adenosine 5-monophosphate + 2 H+, proton + Sulfite + Glutathione disulfide  (chloroplast)
   Genes: ATBur_0_4G14700

4. ATP sulfurylase, EC 2.7.7.4
   Adenosine 5-triphosphate + H+, proton + Sulfate + 5.7425 prot_G01151 => Diphosphate, Pyrophosphate + Adenosine 5-phosphosulfate  (chloroplast)
   Genes: ATBur_0_4G21860

5. APS reductase, EC 1.8.4.9
   2 Glutathione + Adenosine 5-phosphosulfate + 1.40251 prot_G01203 => Adenosine 5-monophosphate + 2 H+, proton + Sulfite + Glutathione disulfide  (chloroplast)
   Genes: ATBur_0_4G29150

6. ATP sulfurylase, EC 2.7.7.4
   Adenosine 5-triphosphate + H+, proton + Sulfate + 5.7683 prot_G01262 => Diphosphate, Pyrophosphate + Adenosine 5-phosphosulfate  (chloroplast)
   Genes: ATBur_0_5G43030

7. SO3 reductase, EC 1.8.7.1
   7 H+, proton + Sulfite + 6 Reduced ferredoxin + 1.84182 prot_G01286 => 3 H2O, water + 6 Oxidized ferredoxin + Hydrosulfide  (chloroplast)
   Genes: ATBur_0_5G13490